# Cardiolipin Biosynthesis CL(10:0/12:0(3-OH)/10:0/12:0(3-OH)) (SMP0671724)

Organism: Escherichia coli DORA_B_14
Category: Metabolite Pathway / Metabolic
Propagated by homology from SMP0641362

## Description
Phospholipids are membrane components in E. coli. The major phospholipids of E. coli are phosphatidylethanolamine, phosphatidylglycerol, and cardiolipin. All phospholipids contain sn-glycerol-3-phosphate esterified with fatty acids at the sn-1 and sn-2 positions. The reaction starts from a glycerone phosphate (dihydroxyacetone phosphate) produced in glycolysis. The glycerone phosphate is transformed into an sn-glycerol 3-phosphate (glycerol 3 phosphate) by NADPH-driven glycerol-3-phosphate dehydrogenase. sn-Glycerol 3-phosphate is transformed to a 1-acyl-sn-glycerol 3-phosphate (lysophosphatidic acid). This can be achieved by an sn-glycerol-3-phosphate acyltransferase that interacts either with a long-chain acyl-CoA or with an acyl-[acp]. The 1-acyl-sn-glycerol 3-phosphate is transformed into a 1,2-diacyl-sn-glycerol 3-phosphate (phosphatidic acid) through a 1-acylglycerol-3-phosphate O-acyltransferase. This compound is then converted into a CPD-diacylglycerol through a CTP phosphatidate cytididyltransferase. CPD-diacylglycerol can be transformed either into an L-1-phosphatidylserine or an L-1-phosphatidylglycerol-phosphate through a phosphatidylserine synthase or a phosphatidylglycerophosphate synthase, respectively. The L-1-phosphatidylserine transforms into L-1-phosphatidylethanolamine through a phosphatidylserine decarboxylase. On the other hand, L-1-phosphatidylglycerol-phosphate gets transformed into an L-1-phosphatidyl-glycerol through a phosphatidylglycerophosphatase. These 2 products combine to produce a cardiolipin and an ethanolamine. The L-1 phosphatidyl-glycerol can also interact with cardiolipin synthase resulting in a glycerol and a cardiolipin.

## References
PMID 8041620, PMID 9278503, PMID 16738553, PMID 10074094, PMID 6251087, PMID 6997313, PMID 1557036, PMID 2995358, PMID 2002065, PMID 9205837, PMID 3042771, PMID 7610040, PMID 2846511, PMID 8940025, PMID 9097039, PMID 2846510, PMID 8905232